AGORA2 Staphylococcus aureus M1563: Cell wall biosynthesis
Organism: Staphylococcus aureus M1563
74 reactions and 32 genes.

1. CDP-glycerol polyglycerophosphate glycerophosphotransferase
   N-Acetyl-beta-D-mannosaminyl-1,4-N-acetyl-D- glucosaminyldiphosphoundecaprenol + 45 CDPglycerol <-> 45 CMP + 45 H+ + Prenol-45n teichoic acid  (cytosol)
   Genes: unknown gene and UEO_RS08040

2. D-alanine-polyphosphoribitol ligase
   45 D-alanine + 45 ATP + Prenol-45n teichoic acid -> 45 AMP + 45 H2O + 45 Diphosphate + Prenol-45n teichoic acid-alanine substituted  (cytosol)
   Genes: UEO_RS09140 and UEO_RS09130 and UEO_RS09145 and UEO_RS09135

3. Teichoic acid D-alanine substituted export
   Peptidoglycan polymer (n-1 subunits) + Prenol-45n teichoic acid-alanine substituted <-> glycerol teichoic acid (n=45), linked, D-ala substituted + Undecaprenyl phosphate  (cytosol)
   Genes: (UEO_RS08035 or UEO_RS13940) and (UEO_RS08030 or UEO_RS13945)

4. UDP-N-acetylglucosamine:undecaprenylphosphate N-acetylglucosamine -1-phosphate transferase, EC 2.7.8.33
   UDP-N-acetyl-alpha-D-glucosamine(2-) + Undecaprenyl phosphate -> UMP + Undecaprenyl diphospho N-acetyl-glucosamine  (cytosol)
   Genes: UEO_RS08570

5. Minor teichoic acid synthesis (n=30)
   H2O + 30 UDP-N-acetyl-D-galactosamine(2-) + 30 UDPglucose <-> minor teichoic acid (acetylgalactosamine glucose phosphate, n=30) + 30 UDP + 30 UMP  (cytosol)

6. teichuronic acid n=45 unlinked GalNAc-GlcA repeated
   45 UDP-N-acetyl-D-galactosamine(2-) + 45 UDP-D-glucuronate <-> 45 H+ + teichuronic acid (GlcA + GalNac, 45 repeating unit) + 45 UDP + 45 UMP  (cytosol)
   Genes: unknown genes and UEO_RS05300 and unknown genes

7. phospho-N-acetylmuramoyl-pentapeptide-transferase (gamma-glutamate), EC 2.7.8.13
   UDP-N-acetylmuramoyl-L-alanyl-gamma-D-glutamyl-L-lysyl-D-alanyl-D-alanine + Undecaprenyl phosphate -> Undecaprenyl-diphospho-N-acetylmuramoyl-L-alanyl-gamma-D-glutamyl-L-lysyl-D-alanyl-D-alanine + UMP  (cytosol)
   Genes: UEO_RS10370

8. UDP-N-acetylglucosamine-N-acetylmuramyl-(pentapeptide)pyrophosphoryl-undecaprenol N-acetylglucosamine transferase, EC 2.4.1.227
   Undecaprenyl-diphospho-N-acetylmuramoyl-L-alanyl-gamma-D-glutamyl-L-lysyl-D-alanyl-D-alanine + UDP-N-acetyl-alpha-D-glucosamine(2-) -> H+ + Undecaprenyl-diphospho-N-acetylmuramoyl-(N-acetylglucosamine)-L-alanyl-gamma-D-glutamyl-L-lysyl-D-alanyl-D-alanine + UDP  (cytosol)
   Genes: UEO_RS11540

9. glutamine synthetase (uaaGgla), EC 6.3.1.2
   ATP + Ammonium + Undecaprenyl-diphospho-N-acetylmuramoyl-(N-acetylglucosamine)-L-alanyl-gamma-D-glutamyl-L-lysyl-D-alanyl-D-alanine -> ADP + H+ + phosphate + Undecaprenyl-diphospho-N-acetylmuramoyl-(N-acetylglucosamine)-L-alanyl-D-isoglutaminyl-L-lysyl-D-alanyl-D-alanine  (cytosol)
   Genes: UEO_RS11000

10. phospho-N-acetylmuramoyl-pentapeptide-transferase (meso-2,6-diaminopimelate), EC 2.7.8.13
   Undecaprenyl phosphate + UDP-N-acetylmuramoyl-L-alanyl-D-glutamyl-meso-2,6-diaminopimeloyl-D-alanyl-D-alanine -> Undecaprenyl-diphospho-N-acetylmuramoyl-L-alanyl-D-glutamyl-meso-2,6-diaminopimeloyl-D-alanyl-D-alanine + UMP  (cytosol)
   Genes: UEO_RS10370

11. UDP-N-acetylglucosamine-N-acetylmuramyl-(pentapeptide)pyrophosphoryl-undecaprenol N-acetylglucosamine transferase, EC 2.4.1.227
   UDP-N-acetyl-alpha-D-glucosamine(2-) + Undecaprenyl-diphospho-N-acetylmuramoyl-L-alanyl-D-glutamyl-meso-2,6-diaminopimeloyl-D-alanyl-D-alanine -> H+ + Undecaprenyl-diphospho-N-acetylmuramoyl-(N-acetylglucosamine)-L-ala-D-glu-meso-2,6-diaminopimeloyl-D-ala-D-ala + UDP  (cytosol)
   Genes: UEO_RS11540

12. glutamine synthetase (uaagmda), EC 6.3.1.2
   ATP + Ammonium + Undecaprenyl-diphospho-N-acetylmuramoyl-(N-acetylglucosamine)-L-ala-D-glu-meso-2,6-diaminopimeloyl-D-ala-D-ala -> ADP + H+ + phosphate + Undecaprenyl-diphospho-N-acetylmuramoyl-(N-acetylglucosamine)-L-alanyl-D-glutaminyl-meso-2,6-diaminopimeloyl-D-alanyl-D-alanine  (cytosol)
   Genes: UEO_RS11000

13. Peptidoglycan subunit synthesis
   Peptidoglycan polymer (n-1 subunits) + H+ + Undecaprenyl-diphospho-N-acetylmuramoyl-(N-acetylglucosamine)-L-ala-D-glu-meso-2,6-diaminopimeloyl-D-ala-D-ala -> Peptidoglycan polymer (n subunits) + CO2 + Undecaprenyl diphosphate  (cytosol)
   Genes: UEO_RS11690 or UEO_RS13035

14. undecaprenyl-diphosphatase, EC 3.6.1.27
   H2O + Undecaprenyl diphosphate -> H+ + phosphate + Undecaprenyl phosphate  (cytosol)
   Genes: UEO_RS08255

15. Teichoic acid glucose substituted export
   Peptidoglycan polymer (n-1 subunits) + Prenol-45n teichoic acid-glucose substituted <-> glycerol teichoic acid (n=45), linked, glucose substituted + Undecaprenyl phosphate  (cytosol)
   Genes: (UEO_RS13940 or UEO_RS08035) and (UEO_RS13945 or UEO_RS08030)

16. Teichoic acid unsubstituted export
   Peptidoglycan polymer (n-1 subunits) + Prenol-45n teichoic acid <-> glycerol teichoic acid (n=45), linked, unsubstituted + Undecaprenyl phosphate  (cytosol)
   Genes: (UEO_RS13945 or UEO_RS08030) and (UEO_RS13940 or UEO_RS08035)

17. Polyglycerol-phosphate alpha-glucosyltransferase
   Prenol-45n teichoic acid + 45 UDPglucose <-> 45 H+ + Prenol-45n teichoic acid-glucose substituted + 45 UDP  (cytosol)
   Genes: UEO_RS07675 or UEO_RS07680 or UEO_RS17755

18. glucosamine-1-phosphate N-acetyltransferase, EC 2.3.1.157
   Acetyl-CoA + D-Glucosamine 1-phosphate -> N-Acetyl-D-glucosamine 1-phosphate + CoA + H+  (cytosol)
   Genes: 1158504.3.655_5_4.peg

19. glutamine synthetase (uaaAgld), EC 6.3.1.2
   ATP + Ammonium + Undecaprenyl-diphospho-N-acetylmuramoyl-(N-acetylglucosamine)-L-alanyl-D-glutamyl-L-lysyl-D-alanyl-D-alanine -> ADP + H+ + phosphate + Undecaprenyl-diphospho-N-acetylmuramoyl-(N-acetylglucosamine)-L-alanyl-D-glutaminyl-L-lysyl-D-alanyl-D-alanine  (cytosol)
   Genes: UEO_RS11000

20. Hexadecanoyl(palmitoyl)-glycerol-3-phosphate O-acyltransferase
   Glycerol 3-phosphate + fa6coa,Iso-C16:0 CoA Isohexadecanoyl-CoA <-> 1-hexadecanoyl-sn-glycerol 3-phosphate + CoA  (cytosol)
   Genes: UEO_RS11225 and UEO_RS10600

21. isoheptadecanoyl-UDP-glucosyltransferase (monoglucosyl)
   1,2-Diisoheptadecanoyl-sn-glycerol + UDPglucose <-> H+ + Monoglucosyl-1,2 diisoheptadecanoylglycerol + UDP  (cytosol)
   Genes: UEO_RS09545

22. isoheptadecanoyl-UDP-glucosyltransferase (diglucosyl)
   Monoglucosyl-1,2 diisoheptadecanoylglycerol + UDPglucose <-> Diglucosyl-1,2 diisoheptadecanoylglycerol + H+ + UDP  (cytosol)
   Genes: UEO_RS09545

23. isoheptadecanoyl-lipoteichoic acid synthesis (n=24), linked, unsubstituted, EC 2.7.8.12
   24 CDPglycerol + Diglucosyl-1,2 diisoheptadecanoylglycerol <-> 24 CMP + 24 H+ + Isoheptadecanoyllipoteichoic acid (n=24), linked, unsubstituted  (cytosol)

24. Isoheptadecanoyl-lipoteichoic acid synthesis n=24 linked glucose substituted
   Isoheptadecanoyllipoteichoic acid (n=24), linked, unsubstituted + 24 UDPglucose <-> 24 H+ + Isoheptadecanoyllipoteichoic acid (n=24), linked, glucose substituted + 24 UDP  (cytosol)
   Genes: UEO_RS07680 or UEO_RS17755 or UEO_RS07675

25. Isoheptadecanoyl-lipoteichoic acid synthesis n=24 unlinked D-alanine substituted
   24 D-alanine + 24 ATP + Isoheptadecanoyllipoteichoic acid (n=24), linked, unsubstituted -> 24 AMP + 24 H2O + Isoheptadecanoyllipoteichoic acid (n=24), linked, D-alanine substituted + 24 Diphosphate  (cytosol)
   Genes: UEO_RS09145

26. isoheptadecanoyl-lipoteichoic acid synthesis (n=24), linked, N-acetylglucosamine substituted, EC 2.7.8.-
   Isoheptadecanoyllipoteichoic acid (n=24), linked, unsubstituted + 24 UDP-N-acetyl-alpha-D-glucosamine(2-) <-> 24 H+ + Isoheptadecanoyllipoteichoic acid (n=24), linked, N-acetyl-D-glucosamine + 24 UDP  (cytosol)
   Genes: UEO_RS08570

27. isopentadecanoyl-UDP-glucosyltransferase (monoglucosyl)
   1,2-Diisopentadecanoyl-sn-glycerol + UDPglucose <-> H+ + Monoglucosyl-1,2 diisopentadecanoylglycerol + UDP  (cytosol)
   Genes: UEO_RS09545

28. isopentadecanoyl-UDP-glucosyltransferase (diglucosyl)
   Monoglucosyl-1,2 diisopentadecanoylglycerol + UDPglucose <-> Diglucosyl-1,2 diisopentadecanoylglycerol + H+ + UDP  (cytosol)
   Genes: UEO_RS09545

29. isotetradecanoyl-UDP-glucosyltransferase (monoglucosyl)
   1,2-Diisotetradecanoyl-sn-glycerol + UDPglucose <-> H+ + Monoglucosyl-1,2 diisotetradecanoylglycerol + UDP  (cytosol)
   Genes: UEO_RS09545

30. isotetradecanoyl-UDP-glucosyltransferase (diglucosyl)
   Monoglucosyl-1,2 diisotetradecanoylglycerol + UDPglucose <-> Diglucosyl-1,2 diisotetradecanoylglycerol + H+ + UDP  (cytosol)
   Genes: UEO_RS09545

31. isohexadecanoyl-UDP-glucosyltransferase (monoglucosyl)
   1,2-Diisohexadecanoyl-sn-glycerol + UDPglucose <-> H+ + Monoglucosyl-1,2 diisohexadecanoylglycerol + UDP  (cytosol)
   Genes: UEO_RS09545

32. isohexadecanoyl-UDP-glucosyltransferase (diglucosyl)
   Monoglucosyl-1,2 diisohexadecanoylglycerol + UDPglucose <-> Diglucosyl-1,2 diisohexadecanoylglycerol + H+ + UDP  (cytosol)
   Genes: UEO_RS09545

33. Myristoyl-UDP-glucosyltransferase monoglucosyl
   1,2-Diacyl-sn-glycerol (ditetradecanoyl, n-C14:0) + UDPglucose <-> H+ + Monoglucosyl-1,2 dimyristoylglycerol + UDP  (cytosol)
   Genes: UEO_RS09545

34. Myristoyl-UDP-glucosyltransferase diglucosyl
   Monoglucosyl-1,2 dimyristoylglycerol + UDPglucose <-> Diglucosyl-1,2 dimyristoylglycerol + H+ + UDP  (cytosol)
   Genes: UEO_RS09545

35. phosphoglucosamine mutase, EC 5.4.2.10
   D-Glucosamine 1-phosphate <-> D-Glucosamine 6-phosphate  (cytosol)
   Genes: 1158504.3.2230_3.peg or 1158504.3.2558_3.peg

36. Palmitoyl-UDP-glucosyltransferase monoglucosyl
   1,2-Diacyl-sn-glycerol (dihexadecanoyl, n-C16:0) + UDPglucose <-> H+ + Monoglucosyl-1,2 dipalmitoylglycerol + UDP  (cytosol)
   Genes: UEO_RS09545

37. Palmitoyl-UDP-glucosyltransferase diglucosyl
   Monoglucosyl-1,2 dipalmitoylglycerol + UDPglucose <-> Diglucosyl-1,2 dipalmitoylglycerol + H+ + UDP  (cytosol)
   Genes: UEO_RS09545

38. Stearoyl-glycerol-3-phosphate O-acyltransferase
   Glycerol 3-phosphate + Stearoyl-CoA (n-C18:0CoA) -> 1-octadecanoyl-sn-glycerol 3-phosphate + CoA  (cytosol)
   Genes: UEO_RS11225 and UEO_RS10600

39. Stearoyl-UDP-glucosyltransferase monoglucosyl
   1,2-Diacyl-sn-glycerol (dioctadecanoyl, n-C18:0) + UDPglucose -> H+ + Monoglucosyl-1,2 distearoylglycerol + UDP  (cytosol)
   Genes: UEO_RS09545

40. Stearoyl-UDP-glucosyltransferase diglucosyl
   Monoglucosyl-1,2 distearoylglycerol + UDPglucose -> Diglucosyl-1,2 distearoylglycerol + H+ + UDP  (cytosol)
   Genes: UEO_RS09545

41. stearoyl-lipoteichoic acid synthesis (n=24), linked, unsubstituted, EC 2.7.8.12
   24 CDPglycerol + Diglucosyl-1,2 distearoylglycerol <-> 24 CMP + 24 H+ + Stearoyllipoteichoic acid (n=24), linked, unsubstituted  (cytosol)

42. Stearoyl-lipoteichoic acsd synthesis n=24 linked glucose substituted
   Stearoyllipoteichoic acid (n=24), linked, unsubstituted + 24 UDPglucose <-> 24 H+ + Stearoyllipoteichoic acid (n=24), linked, glucose substituted + 24 UDP  (cytosol)
   Genes: UEO_RS07680 or UEO_RS17755 or UEO_RS07675

43. Stearoyl-lipoteichoic acid synthesis n=24 unlinked D-alanine substituted
   24 D-alanine + 24 ATP + Stearoyllipoteichoic acid (n=24), linked, unsubstituted -> 24 AMP + 24 H2O + 24 Diphosphate + Stearoyllipoteichoic acid (n=24), linked, D-alanine substituted  (cytosol)
   Genes: UEO_RS09145

44. stearoyl-lipoteichoic acid synthesis (n=24), linked, N-acetylglucosamine substituted, EC 2.7.8.-
   Stearoyllipoteichoic acid (n=24), linked, unsubstituted + 24 UDP-N-acetyl-alpha-D-glucosamine(2-) <-> 24 H+ + Stearoyllipoteichoic acid (n=24), linked, N-acetyl-D-glucosamine + 24 UDP  (cytosol)
   Genes: UEO_RS08570

45. Tetradecanoyl-CoA(myristoyl)-glycerol-3-phosphate O-acyltransferase
   Glycerol 3-phosphate + Tetradecanoyl-CoA (n-C14:0CoA) <-> 1-tetradecanoyl-sn-glycerol 3-phosphate + CoA  (cytosol)
   Genes: UEO_RS11225 and UEO_RS10600

46. anteisoheptadecanoyl-lipoteichoic acid synthesis (n=24), linked, unsubstituted, EC 2.7.8.12
   24 CDPglycerol + Diglucosyl-1,2 dianteisoheptadecanoylglycerol <-> Anteisoheptadecanoyllipoteichoic acid (n=24), linked, unsubstituted + 24 CMP + 24 H+  (cytosol)

47. Anteisoheptadecanoyl-lipoteichoic acid synthesis n=24 linked glucose substituted
   Anteisoheptadecanoyllipoteichoic acid (n=24), linked, unsubstituted + 24 UDPglucose <-> Anteisoheptadecanoyllipoteichoic acid (n=24), linked, glucose substituted + 24 H+ + 24 UDP  (cytosol)
   Genes: UEO_RS17755 or UEO_RS07680 or UEO_RS07675

48. Anteisoheptadecanoyl-lipoteichoic acid synthesis n=24 unlinked D-alanine substituted
   Anteisoheptadecanoyllipoteichoic acid (n=24), linked, unsubstituted + 24 D-alanine + 24 ATP -> Anteisoheptadecanoyllipoteichoic acid (n=24), linked, D-alanine substituted + 24 AMP + 24 H2O + 24 Diphosphate  (cytosol)
   Genes: UEO_RS09145

49. anteisoheptadecanoyl-lipoteichoic acid synthesis (n=24), linked, N-acetylglucosamine substituted, EC 2.7.8.-
   Anteisoheptadecanoyllipoteichoic acid (n=24), linked, unsubstituted + 24 UDP-N-acetyl-alpha-D-glucosamine(2-) <-> Anteisoheptadecanoyllipoteichoic acid (n=24), linked, N-acetyl-D-glucosamine + 24 H+ + 24 UDP  (cytosol)
   Genes: UEO_RS08570

50. Myristoyl-lipoteichoic acid synthesis n=24 linked glucose substituted
   Myristoyllipoteichoic acid (n=24), linked, unsubstituted + 24 UDPglucose <-> 24 H+ + Myristoyllipoteichoic acid (n=24), linked, glucose substituted + 24 UDP  (cytosol)
   Genes: UEO_RS07675 or UEO_RS17755 or UEO_RS07680

51. Palmitoyl-lipoteichoic acid synthesis n=24 linked glucose substituted
   Palmitoyllipoteichoic acid (n=24), linked, unsubstituted + 24 UDPglucose <-> 24 H+ + Palmitoyllipoteichoic acid (n=24), linked, glucose substituted + 24 UDP  (cytosol)
   Genes: UEO_RS07680 or UEO_RS17755 or UEO_RS07675

52. Anteisopentadecanoyl-lipoteichoic acid synthesis n=24 linked glucose substituted
   Anteisopentadecanoyllipoteichoic acid (n=24), linked, unsubstituted + 24 UDPglucose <-> Anteisopentadecanoyllipoteichoic acid (n=24), linked, glucose substituted + 24 H+ + 24 UDP  (cytosol)
   Genes: UEO_RS07675 or UEO_RS17755 or UEO_RS07680

53. Isotetradecanoyl-lipoteichoic acid synthesis n=24 linked glucose substituted
   Isotetradecanoyllipoteichoic acid (n=24), linked, unsubstituted + 24 UDPglucose <-> 24 H+ + Isotetradecanoyllipoteichoic acid (n=24), linked, glucose substituted + 24 UDP  (cytosol)
   Genes: UEO_RS07675 or UEO_RS07680 or UEO_RS17755

54. Isopentadecanoyl-lipoteichoic acid synthesis n=24 linked glucose substituted
   Isopentadecanoyllipoteichoic acid (n=24), linked, unsubstituted + 24 UDPglucose <-> 24 H+ + Isopentadecanoyllipoteichoic acid (n=24), linked, glucose substituted + 24 UDP  (cytosol)
   Genes: UEO_RS17755 or UEO_RS07680 or UEO_RS07675

55. Isohexadecanoyl-lipoteichoic acid synthesis n=24 linked glucose substituted
   Isohexadecanoyllipoteichoic acid (n=24), linked, unsubstituted + 24 UDPglucose <-> 24 H+ + Isohexadecanoyllipoteichoic acid (n=24), linked, glucose substituted + 24 UDP  (cytosol)
   Genes: UEO_RS07675 or UEO_RS17755 or UEO_RS07680

56. Myristoyl-lipoteichoic acid synthesis n=24 unlinked D-alanine substituted
   24 D-alanine + 24 ATP + Myristoyllipoteichoic acid (n=24), linked, unsubstituted -> 24 AMP + 24 H2O + Myristoyllipoteichoic acid (n=24), linked, D-alanine substituted + 24 Diphosphate  (cytosol)
   Genes: UEO_RS09145

57. Palmitoyl-lipoteichoic acid synthesis n=24 unlinked D-alanine substituted
   24 D-alanine + 24 ATP + Palmitoyllipoteichoic acid (n=24), linked, unsubstituted -> 24 AMP + 24 H2O + Palmitoyllipoteichoic acid (n=24), linked, D-alanine substituted + 24 Diphosphate  (cytosol)
   Genes: UEO_RS09145

58. Anteisopentadecanoyl-lipoteichoic acid synthesis n=24 unlinked D-alanine substituted
   Anteisopentadecanoyllipoteichoic acid (n=24), linked, unsubstituted + 24 D-alanine + 24 ATP -> Anteisopentadecanoyllipoteichoic acid (n=24), linked, D-alanine substituted + 24 AMP + 24 H2O + 24 Diphosphate  (cytosol)
   Genes: UEO_RS09145

59. Isotetradecanoyl-lipoteichoic acid synthesis n=24 unlinked D-alanine substituted
   24 D-alanine + 24 ATP + Isotetradecanoyllipoteichoic acid (n=24), linked, unsubstituted -> 24 AMP + 24 H2O + Isotetradecanoyllipoteichoic acid (n=24), linked, D-alanine substituted + 24 Diphosphate  (cytosol)
   Genes: UEO_RS09145

60. Isopentadecanoyl-lipoteichoic acid synthesis n=24 unlinked D-alanine substituted
   24 D-alanine + 24 ATP + Isopentadecanoyllipoteichoic acid (n=24), linked, unsubstituted -> 24 AMP + 24 H2O + Isopentadecanoyllipoteichoic acid (n=24), linked, D-alanine substituted + 24 Diphosphate  (cytosol)
   Genes: UEO_RS09145

61. Isohexadecanoyl-lipoteichoic acid synthesis n=24 unlinked D-alanine substituted
   24 D-alanine + 24 ATP + Isohexadecanoyllipoteichoic acid (n=24), linked, unsubstituted -> 24 AMP + 24 H2O + Isohexadecanoyllipoteichoic acid (n=24), linked, D-alanine substituted + 24 Diphosphate  (cytosol)
   Genes: UEO_RS09145

62. myristoyl-lipoteichoic acid synthesis (n=24), linked, N-acetylglucosamine substituted, EC 2.7.8.-
   Myristoyllipoteichoic acid (n=24), linked, unsubstituted + 24 UDP-N-acetyl-alpha-D-glucosamine(2-) <-> 24 H+ + Myristoyllipoteichoic acid (n=24), linked, N-acetyl-D-glucosamine + 24 UDP  (cytosol)
   Genes: UEO_RS08570

63. palmitoyl-lipoteichoic acid synthesis (n=24), linked, N-acetylglucosamine substituted, EC 2.7.8.-
   Palmitoyllipoteichoic acid (n=24), linked, unsubstituted + 24 UDP-N-acetyl-alpha-D-glucosamine(2-) <-> 24 H+ + Palmitoyllipoteichoic acid (n=24), linked, N-acetyl-D-glucosamine + 24 UDP  (cytosol)
   Genes: UEO_RS08570

64. anteisopentadecanoyl-lipoteichoic acid synthesis (n=24), linked, N-acetylglucosamine substituted, EC 2.7.8.-
   Anteisopentadecanoyllipoteichoic acid (n=24), linked, unsubstituted + 24 UDP-N-acetyl-alpha-D-glucosamine(2-) <-> Anteisopentadecanoyllipoteichoic acid (n=24), linked, N-acetyl-D-glucosamine + 24 H+ + 24 UDP  (cytosol)
   Genes: UEO_RS08570

65. isotetradecanoyl-lipoteichoic acid synthesis (n=24), linked, N-acetylglucosamine substituted, EC 2.7.8.-
   Isotetradecanoyllipoteichoic acid (n=24), linked, unsubstituted + 24 UDP-N-acetyl-alpha-D-glucosamine(2-) <-> 24 H+ + Isotetradecanoyllipoteichoic acid (n=24), linked, N-acetyl-D-glucosamine + 24 UDP  (cytosol)
   Genes: UEO_RS08570

66. isopentadecanoyl-lipoteichoic acid synthesis (n=24), linked, N-acetylglucosamine substituted, EC 2.7.8.-
   Isopentadecanoyllipoteichoic acid (n=24), linked, unsubstituted + 24 UDP-N-acetyl-alpha-D-glucosamine(2-) <-> 24 H+ + Isopentadecanoyllipoteichoic acid (n=24), linked, N-acetyl-D-glucosamine + 24 UDP  (cytosol)
   Genes: UEO_RS08570

67. isohexadecanoyl-lipoteichoic acid synthesis (n=24), linked, N-acetylglucosamine substituted, EC 2.7.8.-
   Isohexadecanoyllipoteichoic acid (n=24), linked, unsubstituted + 24 UDP-N-acetyl-alpha-D-glucosamine(2-) <-> 24 H+ + Isohexadecanoyllipoteichoic acid (n=24), linked, N-acetyl-D-glucosamine + 24 UDP  (cytosol)
   Genes: UEO_RS08570

68. UDP-N-acetylenolpyruvoylglucosamine reductase, EC 1.1.1.158
   H+ + NADPH + UDP-N-acetyl-3-O-(1-carboxyvinyl)-D-glucosamine -> NADP+ + UDP-N-acetylmuramate  (cytosol)
   Genes: UEO_RS08525

69. UDP-N-acetylmuramoyl-L-alanine synthetase, EC 6.3.2.8
   L-alanine + ATP + UDP-N-acetylmuramate -> ADP + H+ + phosphate + UDP-N-acetylmuramoyl-L-alanine  (cytosol)
   Genes: UEO_RS13085

70. UDP-N-acetylmuramoyl-L-alanyl-D-glutamate synthetase, EC 6.3.2.9
   ATP + D-Glutamate + UDP-N-acetylmuramoyl-L-alanine -> ADP + H+ + phosphate + UDP-N-acetylmuramoyl-L-alanyl-D-glutamate  (cytosol)
   Genes: UEO_RS10375

71. UDP-N-acetylmuramoyl-L-alanyl-D-glutamyl-meso-2,6-diaminopimelate synthetase, EC 6.3.2.13
   meso-2,6-Diaminoheptanedioate + ATP + UDP-N-acetylmuramoyl-L-alanyl-D-glutamate -> ADP + H+ + phosphate + UDP-N-acetylmuramoyl-L-alanyl-D-gamma-glutamyl-meso-2,6-diaminopimelate  (cytosol)

72. UDP-N-acetylmuramoyl-L-alanyl-D-glutamyl-meso-2,6-diaminopimeloyl-D-alanyl-D-alanine synthetase, EC 6.3.2.15
   D-Alanyl-D-alanine + ATP + UDP-N-acetylmuramoyl-L-alanyl-D-gamma-glutamyl-meso-2,6-diaminopimelate -> ADP + H+ + phosphate + UDP-N-acetylmuramoyl-L-alanyl-D-glutamyl-meso-2,6-diaminopimeloyl-D-alanyl-D-alanine  (cytosol)

73. Undecaprenyl diphosphate synthase, EC 2.5.1.31
   Farnesyl diphosphate + 8 Isopentenyl diphosphate -> 8 Diphosphate + Undecaprenyl diphosphate  (cytosol)
   Genes: UEO_RS10760

74. URFGTT, EC 2.1.1.-
   2-Octaprenyl-6-methoxy-1,4-benzoquinone + S-Adenosyl-L-methionine -> 2-Octaprenyl-3-methyl-6-methoxy-1,4-benzoquinone + S-Adenosyl-L-homocysteine + H+  (cytosol)
   Genes: 1158504.3.1557_13.peg or 1158504.3.382_13.peg